# Cardiolipin Biosynthesis CL(10:0/12:0/15:1(11Z)/27:1(9Z)) (SMP0002998, PW003796)

Organism: Saccharomyces cerevisiae
Category: Metabolite Pathway / Metabolic

## Steps
1. Hydrogen Ion + Glycerone phosphate + NADPH => NADP + Glycerol 3-phosphate
2. (2E)-Hexadecenoyl-CoA + Glycerol 3-phosphate => Coenzyme A + 1-palmitoylglycerol 3-phosphate; catalysed by Glycerol-3-phosphate O-acyltransferase (GPT2, SCT1)
3. Palmityl-CoA + 1-palmitoylglycerol 3-phosphate => Coenzyme A + PA(10:0/12:0); catalysed by oleoyl-CoA: lysophosphatidate acyltransferase (LOA1, ALE1, TGL4, SLC1, TGL5)
4. Transport: PA(10:0/12:0) [Endoplasmic Reticulum] => PA(10:0/12:0) [Mitochondrial Outer Membrane]; transporter: ERMES COMPLEX (MMM1, MDM12, MDM10, MDM34)
5. Transport: PA(10:0/12:0) [Mitochondrial Outer Membrane] => PA(10:0/12:0) [Inner Membrane]; transporter: Ups1/Mdm35p heterodimer (UPS1, MDM35)
6. PA(10:0/12:0) + Cytidine triphosphate + Hydrogen Ion => CDP-DG(10:0/12:0) + Pyrophosphate; catalysed by Phosphatidate cytidylyltransferase (CDS1, TAM41); EC 2.7.7.41
7. CDP-DG(10:0/12:0) + Glycerol 3-phosphate => Cytidine monophosphate + PGP(16:0/16:0) + Hydrogen Ion; catalysed by CDP-diacylglycerol--glycerol-3-phosphate 3-phosphatidyltransferase (PGS1); EC 2.7.8.5
8. Water + PGP(16:0/16:0) => PG(16:0/16:0) + Phosphate; catalysed by Phosphatidylglycerophosphatase GEP4, mitochondrial (GEP4); EC 3.1.3.27
9. PG(16:0/16:0) + CDP-DG(15:1(11Z)/27:1(9Z)) => Cytidine monophosphate + Hydrogen Ion + CL(10:0/12:0/15:1(11Z)/27:1(9Z)); catalysed by Cardiolipin synthase (CMP-forming) (CRD1); EC 2.7.8.41
10. CL(10:0/12:0/15:1(11Z)/27:1(9Z)) => CL(10:0/12:0/15:1(11Z)/27:1(9Z)) (the change is not specified)
11. CL(10:0/12:0/15:1(11Z)/27:1(9Z)) => 1-MLCL(0:0/16:0/16:0/16:0); catalysed by lipase Cldp1 (CENPK1137D_3078)
12. 1-MLCL(0:0/16:0/16:0/16:0) => 2-MLCL(16:0/16:0/16:0/0:0)
13. 2-MLCL(16:0/16:0/16:0/0:0) => 2-MLCL(16:0/16:0/16:0/0:0) (the change is not specified)
14. 2-MLCL(16:0/16:0/16:0/0:0) => CL(10:0/12:0/15:1(11Z)/27:1(9Z)); catalysed by transacylase Taz1p (CENPK1137D_1833)

## Proteins
Glycerol-3-phosphate O-acyltransferase 2 (GPT2, P36148); Glycerol-3-phosphate O-acyltransferase 1 (SCT1, P32784); acyl-CoA:lyso-phospholipid acyltransferase (ALE1, Q08548); Probable 1-acyl-sn-glycerol-3-phosphate acyltransferase (SLC1, P33333); Lipase 4 (TGL4, P36165); Lysophosphatidic acid:oleoyl-CoA acyltransferase 1 (LOA1, Q06508); Lipase 5 (TGL5, Q12043); CDP-diacylglycerol--glycerol-3-phosphate 3-phosphatidyltransferase (PGS1, P25578); Phosphatidate cytidylyltransferase, mitochondrial (TAM41, P53230); Phosphatidylglycerophosphatase GEP4, mitochondrial (GEP4, P38812); Protein UPS1, mitochondrial (UPS1, Q05776); Mitochondrial distribution and morphology protein 34 (MDM34, P53083); Phosphatidate cytidylyltransferase (CDS1, P38221); Mitochondrial distribution and morphology protein 35 (MDM35, O60200); Maintenance of mitochondrial morphology protein 1 (MMM1, P41800); Mitochondrial distribution and morphology protein 10 (MDM10, P18409); Mitochondrial distribution and morphology protein 12 (MDM12, Q92328); Cardiolipin synthase (CMP-forming) (CRD1, Q07560); lipase Cldp1 (CENPK1137D_3078, N1P9W4); transacylase Taz1p (CENPK1137D_1833, N1NWI7)

## Metabolites
(2E)-Hexadecenoyl-CoA; 1-MLCL(0:0/16:0/16:0/16:0); 1-palmitoylglycerol 3-phosphate; 2-MLCL(16:0/16:0/16:0/0:0); CDP-DG(10:0/12:0); CDP-DG(15:1(11Z)/27:1(9Z)); CL(10:0/12:0/15:1(11Z)/27:1(9Z)); Coenzyme A; Cytidine monophosphate; Cytidine triphosphate; Glycerol 3-phosphate; Glycerone phosphate; Hydrogen Ion; NADP; NADPH; PA(10:0/12:0); PG(16:0/16:0); PGP(16:0/16:0); Palmityl-CoA; Phosphate; Pyrophosphate; Water

## Description
The biosynthesis of cardiolipin (CL) begins in the endoplasmic reticulum. Glycerone phosphate interacts with an NADPH resulting in the release of NADP and glycerol 3-phosphate. Glycerol 3-phosphate reacts with glycerol-3-phosphate O-acyltransferase resulting in the release of 1-acyl-sn-glycerol 3-phosphate (lysophosphatidic acid or LysoPA). The resulting compound reacts with an acyl-CoA via lysophosphatidate acyltransferase, resulting in the release of a phosphatidic acid (PA or 1,2-diacyl-sn-glycerol 3-phosphate). Phosphatidic acid is transported to the mitochondrial outer membrane. Once in, it gets transported into the mitochondrial inner membrane. The phosphatidic acid reacts with cytidine triphosphate through a phosphatidate cytidyltransferase resulting in the release of a CDP-diacylglycerol (CDP-DG). The resulting compound reacts with a glycerol 3-phosphate through a CDP-diacylglycerol-glycerol-3-phosphate 3-phosphatidyltransferase resulting in the release of cytidine monophosphate and phosphatidylglycerophosphate (PGP). PGP reacts with phosphatidylglycerophosphatase GEP4 resulting in the release of phosphatidylglycerol (PG). PG reacts with a CDP-DG through a cardiolipin synthase resulting in the release of CL and cytidine monophosphate. Cardiolipin remodelling begins with the removal of an acyl chain to form 1-monolysocardiolipin (1-MLCL) via the lipase Cld1p. This is followed by the enzyme Taz1p transferring an acyl chain from a phospholipid (e.g. phosphatidylcholine) to reform cardiolipin.

## References
PMID 8196651, PMID 7961476, PMID 15210723, PMID 7476212, PMID 8789261, PMID 9169874, PMID 11544256, PMID 8196765, PMID 24374639, PMID 7608137, PMID 1332308, PMID 8972579, PMID 8203164